Pathway: Biosynthesis of amino acids - Capsella rubella (pink shepherd's-purse)
KEGG pathway crb01230
Organism: Capsella rubella (pink shepherd's-purse) (Eukaryotes > Plants > Eudicots > Mustard family)
Genes are placed on KEGG's reference pathway by orthology. The organism may not use every step.
Class: Pathway map

## Valine/isoleucine biosynthesis, pyruvate => valine / 2-oxobutanoate => isoleucine (module M00019, complete in this genome)
(1) Pyruvate => (S)-2-Acetolactate. (S)-2-Acetolactate + CO2 <=> 2 Pyruvate (R00226, EC 2.2.1.6). Catalysed by acetolactate synthase I/II/III large subunit: 17887103; acetolactate synthase I/III small subunit: 17881944, 17888744.
(2) (S)-2-Acetolactate <=> 3-Hydroxy-3-methyl-2-oxobutanoic acid (R05071, EC 1.1.1.86). Catalysed by ketol-acid reductoisomerase: 17884982.
(3) 3-Hydroxy-3-methyl-2-oxobutanoic acid => (R)-2,3-Dihydroxy-3-methylbutanoate. (R)-2,3-Dihydroxy-3-methylbutanoate + NADP+ <=> 3-Hydroxy-3-methyl-2-oxobutanoic acid + NADPH + H+ (R04440, EC 1.1.1.86). Catalysed by ketol-acid reductoisomerase: 17884982.
Alternative to steps 2-3: (S)-2-Acetolactate => (R)-2,3-Dihydroxy-3-methylbutanoate. (R)-2,3-Dihydroxy-3-methylbutanoate + NADP+ <=> (S)-2-Acetolactate + NADPH + H+ (R04439, EC 1.1.1.86). Catalysed by ketol-acid reductoisomerase: 17884982.
(4) (R)-2,3-Dihydroxy-3-methylbutanoate => 3-Methyl-2-oxobutanoic acid. (R)-2,3-Dihydroxy-3-methylbutanoate <=> 3-Methyl-2-oxobutanoic acid + H2O (R04441, EC 4.2.1.9). Catalysed by dihydroxy-acid dehydratase: 17891932.
(5) 3-Methyl-2-oxobutanoic acid <=> L-Valine. L-Valine + 2-Oxoglutarate <=> 3-Methyl-2-oxobutanoic acid + L-Glutamate (R01214, EC 2.6.1.42). Catalysed by branched-chain amino acid aminotransferase: 17887394, 17887752, 17896929, 17897778, 17900156, 17900879.
(6) New starting compound: 2-Oxobutanoate => (S)-2-Aceto-2-hydroxybutanoate. Pyruvate + 2-Oxobutanoate <=> (S)-2-Aceto-2-hydroxybutanoate + CO2 (R08648, EC 2.2.1.6). Catalysed by acetolactate synthase I/II/III large subunit: 17887103; acetolactate synthase I/III small subunit: 17881944, 17888744.
(7) (S)-2-Aceto-2-hydroxybutanoate <=> (R)-3-Hydroxy-3-methyl-2-oxopentanoate (R05069, EC 1.1.1.86). Catalysed by ketol-acid reductoisomerase: 17884982.
(8) (R)-3-Hydroxy-3-methyl-2-oxopentanoate => (R)-2,3-Dihydroxy-3-methylpentanoate. (R)-2,3-Dihydroxy-3-methylpentanoate + NADP+ <=> (R)-3-Hydroxy-3-methyl-2-oxopentanoate + NADPH + H+ (R05068, EC 1.1.1.86). Catalysed by ketol-acid reductoisomerase: 17884982.
(9) (R)-2,3-Dihydroxy-3-methylpentanoate => (S)-3-Methyl-2-oxopentanoic acid. (R)-2,3-Dihydroxy-3-methylpentanoate <=> (S)-3-Methyl-2-oxopentanoic acid + H2O (R05070, EC 4.2.1.9). Catalysed by dihydroxy-acid dehydratase: 17891932.
(10) (S)-3-Methyl-2-oxopentanoic acid <=> L-Isoleucine. L-Isoleucine + 2-Oxoglutarate <=> (S)-3-Methyl-2-oxopentanoic acid + L-Glutamate (R02199, EC 2.6.1.42). Catalysed by branched-chain amino acid aminotransferase: 17887394, 17887752, 17896929, 17897778, 17900156, 17900879.

## Lysine biosynthesis, DAP aminotransferase pathway, aspartate => lysine (module M00527, complete in this genome)
(1) L-Aspartate => 4-Phospho-L-aspartate. ATP + L-Aspartate <=> ADP + 4-Phospho-L-aspartate (R00480, EC 2.7.2.4). Catalysed by aspartate kinase: 17881574, 17883144, 17891233; bifunctional aspartokinase / homoserine dehydrogenase 1: 17877775, 17896853.
(2) 4-Phospho-L-aspartate => L-Aspartate 4-semialdehyde. L-Aspartate 4-semialdehyde + Orthophosphate + NADP+ <=> 4-Phospho-L-aspartate + NADPH + H+ (R02291, EC 1.2.1.11). Catalysed by aspartate-semialdehyde dehydrogenase: 17896852.
(3) L-Aspartate 4-semialdehyde => (2S,4S)-4-Hydroxy-2,3,4,5-tetrahydrodipicolinate. L-Aspartate 4-semialdehyde + Pyruvate <=> (2S,4S)-4-Hydroxy-2,3,4,5-tetrahydrodipicolinate + H2O (R10147, EC 4.3.3.7). Catalysed by 4-hydroxy-tetrahydrodipicolinate synthase: 17886279, 17888949.
(4) (2S,4S)-4-Hydroxy-2,3,4,5-tetrahydrodipicolinate => 2,3,4,5-Tetrahydrodipicolinate. 2,3,4,5-Tetrahydrodipicolinate + NAD+ + H2O <=> (2S,4S)-4-Hydroxy-2,3,4,5-tetrahydrodipicolinate + NADH + H+ (R04198, EC 1.17.1.8). Catalysed by 4-hydroxy-tetrahydrodipicolinate reductase: 17886722, 17890493. Alternatively: 2,3,4,5-Tetrahydrodipicolinate + NADP+ + H2O <=> (2S,4S)-4-Hydroxy-2,3,4,5-tetrahydrodipicolinate + NADPH + H+ (R04199, EC 1.17.1.8). Catalysed by 4-hydroxy-tetrahydrodipicolinate reductase: 17886722, 17890493.
(5) 2,3,4,5-Tetrahydrodipicolinate => LL-2,6-Diaminoheptanedioate. LL-2,6-Diaminoheptanedioate + 2-Oxoglutarate <=> 2,3,4,5-Tetrahydrodipicolinate + L-Glutamate + H2O (R07613, EC 2.6.1.83). Catalysed by LL-diaminopimelate aminotransferase: 17878288, 17891569, 17893406.
(6) LL-2,6-Diaminoheptanedioate <=> meso-2,6-Diaminoheptanedioate (R02735, EC 5.1.1.7). Catalysed by diaminopimelate epimerase: 17886441.
(7) meso-2,6-Diaminoheptanedioate => L-Lysine. meso-2,6-Diaminoheptanedioate <=> L-Lysine + CO2 (R00451, EC 4.1.1.20). Catalysed by diaminopimelate decarboxylase: 17881396, 17896703.

## Histidine biosynthesis, PRPP => histidine (module M00026, complete in this genome)
(1) 5-Phospho-alpha-D-ribose 1-diphosphate => 1-(5-Phospho-D-ribosyl)-ATP. 1-(5-Phospho-D-ribosyl)-ATP + Diphosphate <=> ATP + 5-Phospho-alpha-D-ribose 1-diphosphate (R01071, EC 2.4.2.17). Catalysed by ATP phosphoribosyltransferase: 17894629, 17897269.
(2) 1-(5-Phospho-D-ribosyl)-ATP => Phosphoribosyl-AMP. 1-(5-Phospho-D-ribosyl)-ATP + H2O <=> Phosphoribosyl-AMP + Diphosphate (R04035, EC 3.6.1.31). Catalysed by phosphoribosyl-AMP cyclohydrolase / phosphoribosyl-ATP pyrophosphohydrolase: 17896827.
(3) Phosphoribosyl-AMP => 5-(5-Phospho-D-ribosylaminoformimino)-1-(5-phosphoribosyl)-imidazole-4-carboxamide. Phosphoribosyl-AMP + H2O <=> 5-(5-Phospho-D-ribosylaminoformimino)-1-(5-phosphoribosyl)-imidazole-4-carboxamide (R04037, EC 3.5.4.19). Catalysed by phosphoribosyl-AMP cyclohydrolase / phosphoribosyl-ATP pyrophosphohydrolase: 17896827.
(4) 5-(5-Phospho-D-ribosylaminoformimino)-1-(5-phosphoribosyl)-imidazole-4-carboxamide <=> N-(5'-Phospho-D-1'-ribulosylformimino)-5-amino-1-(5''-phospho-D-ribosyl)-4-imidazolecarboxamide (R04640, EC 5.3.1.16). Catalysed by phosphoribosylformimino-5-aminoimidazole carboxamide ribotide isomerase: 17889906.
(5) N-(5'-Phospho-D-1'-ribulosylformimino)-5-amino-1-(5''-phospho-D-ribosyl)-4-imidazolecarboxamide => D-erythro-1-(Imidazol-4-yl)glycerol 3-phosphate. N-(5'-Phospho-D-1'-ribulosylformimino)-5-amino-1-(5''-phospho-D-ribosyl)-4-imidazolecarboxamide + L-Glutamine <=> D-erythro-1-(Imidazol-4-yl)glycerol 3-phosphate + 1-(5'-Phosphoribosyl)-5-amino-4-imidazolecarboxamide + L-Glutamate (R04558, EC 4.3.2.10). Catalysed by imidazole glycerol-phosphate synthase: 17881013.
(6) D-erythro-1-(Imidazol-4-yl)glycerol 3-phosphate => 3-(Imidazol-4-yl)-2-oxopropyl phosphate. D-erythro-1-(Imidazol-4-yl)glycerol 3-phosphate <=> 3-(Imidazol-4-yl)-2-oxopropyl phosphate + H2O (R03457, EC 4.2.1.19). Catalysed by imidazoleglycerol-phosphate dehydratase: 17879599, 17891065.
(7) 3-(Imidazol-4-yl)-2-oxopropyl phosphate => L-Histidinol phosphate. L-Histidinol phosphate + 2-Oxoglutarate <=> 3-(Imidazol-4-yl)-2-oxopropyl phosphate + L-Glutamate (R03243, EC 2.6.1.9). Catalysed by histidinol-phosphate aminotransferase: 17896392.
(8) L-Histidinol phosphate => L-Histidinol. L-Histidinol phosphate + H2O <=> L-Histidinol + Orthophosphate (R03013, EC 3.1.3.15). Catalysed by inositol-phosphate phosphatase / L-galactose 1-phosphate phosphatase / histidinol-phosphatase: 17879544.
(9) L-Histidinol => L-Histidinal. L-Histidinol + NAD+ <=> L-Histidinal + NADH + H+ (R03012, EC 1.1.1.23). Catalysed by histidinol dehydrogenase: 17876287.
(10) L-Histidinal => L-Histidine. L-Histidinal + H2O + NAD+ <=> L-Histidine + NADH + H+ (R01163, EC 1.1.1.23). Catalysed by histidinol dehydrogenase: 17876287.

## Shikimate pathway, phosphoenolpyruvate + erythrose-4P => chorismate (module M00022, complete in this genome)
(1) Phosphoenolpyruvate + D-Erythrose 4-phosphate => 2-Dehydro-3-deoxy-D-arabino-heptonate 7-phosphate. Phosphoenolpyruvate + D-Erythrose 4-phosphate + H2O <=> 2-Dehydro-3-deoxy-D-arabino-heptonate 7-phosphate + Orthophosphate (R01826, EC 2.5.1.54). Catalysed by 3-deoxy-7-phosphoheptulonate synthase: 17877595, 17877695, 17897494.
(2) 2-Dehydro-3-deoxy-D-arabino-heptonate 7-phosphate => 3-Dehydroquinate. 2-Dehydro-3-deoxy-D-arabino-heptonate 7-phosphate <=> 3-Dehydroquinate + Orthophosphate (R03083, EC 4.2.3.4). Catalysed by 3-dehydroquinate synthase: 17877322.
(3) 3-Dehydroquinate => 3-Dehydroshikimate. 3-Dehydroquinate <=> 3-Dehydroshikimate + H2O (R03084, EC 4.2.1.10). Catalysed by 3-dehydroquinate dehydratase / shikimate dehydrogenase: 17892883, 17893009.
(4) 3-Dehydroshikimate => Shikimate. Shikimate + NADP+ <=> 3-Dehydroshikimate + NADPH + H+ (R02413, EC 1.1.1.25). Catalysed by 3-dehydroquinate dehydratase / shikimate dehydrogenase: 17892883, 17893009.
(5) Shikimate => Shikimate 3-phosphate. ATP + Shikimate <=> ADP + Shikimate 3-phosphate (R02412, EC 2.7.1.71). Catalysed by shikimate kinase: 111831246, 17880559.
(6) Shikimate 3-phosphate => 5-O-(1-Carboxyvinyl)-3-phosphoshikimate. Phosphoenolpyruvate + Shikimate 3-phosphate <=> Orthophosphate + 5-O-(1-Carboxyvinyl)-3-phosphoshikimate (R03460, EC 2.5.1.19). Catalysed by 3-phosphoshikimate 1-carboxyvinyltransferase: 17887627.
(7) 5-O-(1-Carboxyvinyl)-3-phosphoshikimate => Chorismate. 5-O-(1-Carboxyvinyl)-3-phosphoshikimate <=> Chorismate + Orthophosphate (R01714, EC 4.2.3.5). Catalysed by chorismate synthase: 17897674.

## Methionine biosynthesis, aspartate => homoserine => methionine (module M00017, complete in this genome)
(1) L-Aspartate => 4-Phospho-L-aspartate. Reaction R00480 (17881574, 17883144, 17891233, 17877775, 17896853), as in step 1 of module M00527.
(2) 4-Phospho-L-aspartate => L-Aspartate 4-semialdehyde. Reaction R02291 (17896852), as in step 2 of module M00527.
(3) L-Aspartate 4-semialdehyde => L-Homoserine. L-Homoserine + NAD+ <=> L-Aspartate 4-semialdehyde + NADH + H+ (R01773, EC 1.1.1.3). Catalysed by bifunctional aspartokinase / homoserine dehydrogenase 1: 17877775, 17896853. Alternatively: L-Homoserine + NADP+ <=> L-Aspartate 4-semialdehyde + NADPH + H+ (R01775, EC 1.1.1.3). Catalysed by bifunctional aspartokinase / homoserine dehydrogenase 1: 17877775, 17896853.
(4) L-Homoserine => O-Succinyl-L-homoserine. Reaction R01777. No gene is listed for this step.
(5) O-Succinyl-L-homoserine => L-Cystathionine. Reaction R03260. No gene is listed for this step.
(6) From the product of step 3: L-Homoserine => O-Phospho-L-homoserine. ATP + L-Homoserine <=> ADP + O-Phospho-L-homoserine (R01771, EC 2.7.1.39). Catalysed by homoserine kinase: 17879878, 17890850.
(7) O-Phospho-L-homoserine => L-Cystathionine. O-Phospho-L-homoserine + L-Cysteine <=> L-Cystathionine + Orthophosphate (R13363, EC 2.5.1.160). Catalysed by plant cystathionine gamma-synthase: 17891341.
(8) L-Cystathionine => L-Homocysteine. L-Cystathionine + H2O <=> L-Homocysteine + Ammonia + Pyruvate (R01286, EC 4.4.1.13). Catalysed by cysteine-S-conjugate beta-lyase: 17886024.
(9) L-Homocysteine => L-Methionine. 5-Methyltetrahydropteroyltri-L-glutamate + L-Homocysteine <=> Tetrahydropteroyltri-L-glutamate + L-Methionine (R04405, EC 2.1.1.14). Catalysed by 5-methyltetrahydropteroyltriglutamate--homocysteine methyltransferase: 17881507, 17881707, 17892116.

## Tryptophan biosynthesis, chorismate => tryptophan (module M00023, complete in this genome)
(1) Chorismate => Anthranilate. Chorismate + Ammonia <=> Anthranilate + Pyruvate + H2O (R00985, EC 4.1.3.27). Catalysed by anthranilate synthase component I: 17881865, 17883962, 17886196; anthranilate synthase component II: 17897600. Alternatively: Chorismate + L-Glutamine <=> Anthranilate + Pyruvate + L-Glutamate (R00986, EC 4.1.3.27). Catalysed by anthranilate synthase component I: 17881865, 17883962, 17886196; anthranilate synthase component II: 17897600.
(2) Anthranilate => N-(5-Phospho-D-ribosyl)anthranilate. N-(5-Phospho-D-ribosyl)anthranilate + Diphosphate <=> Anthranilate + 5-Phospho-alpha-D-ribose 1-diphosphate (R01073, EC 2.4.2.18). Catalysed by anthranilate phosphoribosyltransferase: 17884601.
(3) N-(5-Phospho-D-ribosyl)anthranilate <=> 1-(2-Carboxyphenylamino)-1-deoxy-D-ribulose 5-phosphate (R03509, EC 5.3.1.24). Catalysed by phosphoribosylanthranilate isomerase: 17882011.
(4) 1-(2-Carboxyphenylamino)-1-deoxy-D-ribulose 5-phosphate => Indoleglycerol phosphate. 1-(2-Carboxyphenylamino)-1-deoxy-D-ribulose 5-phosphate <=> Indoleglycerol phosphate + CO2 + H2O (R03508, EC 4.1.1.48). Catalysed by indole-3-glycerol phosphate synthase: 17877350, 17891581.
(5) Indoleglycerol phosphate => L-Tryptophan. L-Serine + Indoleglycerol phosphate <=> L-Tryptophan + D-Glyceraldehyde 3-phosphate + H2O (R02722, EC 4.2.1.20). Catalysed by tryptophan synthase alpha chain: 17884150, 17884716; tryptophan synthase beta chain: 17877315, 17880232, 17900524; tryptophan synthase beta chain: 17878032.

## Ornithine biosynthesis, glutamate => ornithine (module M00028, complete in this genome)
(1) L-Glutamate => N-Acetyl-L-glutamate. Acetyl-CoA + L-Glutamate <=> CoA + N-Acetyl-L-glutamate (R00259, EC 2.3.1.1). Catalysed by glutamate N-acetyltransferase / amino-acid N-acetyltransferase: 17887964; amino-acid N-acetyltransferase: 17880001, 17890138.
(2) N-Acetyl-L-glutamate => N-Acetyl-L-glutamate 5-phosphate. ATP + N-Acetyl-L-glutamate <=> ADP + N-Acetyl-L-glutamate 5-phosphate (R02649, EC 2.7.2.8). Catalysed by acetylglutamate kinase: 17885425.
(3) N-Acetyl-L-glutamate 5-phosphate => N-Acetyl-L-glutamate 5-semialdehyde. N-Acetyl-L-glutamate 5-semialdehyde + Orthophosphate + NADP+ <=> N-Acetyl-L-glutamate 5-phosphate + NADPH + H+ (R03443, EC 1.2.1.38). Catalysed by N-acetyl-gamma-glutamyl-phosphate reductase: 17890795.
(4) N-Acetyl-L-glutamate 5-semialdehyde => N-Acetylornithine. N-Acetylornithine + 2-Oxoglutarate <=> N-Acetyl-L-glutamate 5-semialdehyde + L-Glutamate (R02283, EC 2.6.1.11). Catalysed by acetylornithine aminotransferase: 17896436.
(5) N-Acetylornithine => L-Ornithine. N-Acetylornithine + H2O <=> Acetate + L-Ornithine (R00669, EC 3.5.1.14, 3.5.1.16). Catalysed by acetylornithine deacetylase: 17877764; aminoacylase: 17880285, 17887806, 17897659, 17899585. Alternatively: N-Acetylornithine + L-Glutamate <=> L-Ornithine + N-Acetyl-L-glutamate (R02282, EC 2.3.1.35). Catalysed by glutamate N-acetyltransferase / amino-acid N-acetyltransferase: 17887964.

## Glycolysis, core module involving three-carbon compounds (module M00002, complete in this genome)
(1) Glycerone phosphate <=> D-Glyceraldehyde 3-phosphate. D-Glyceraldehyde 3-phosphate <=> Glycerone phosphate (R01015, EC 5.3.1.1). Catalysed by triosephosphate isomerase (TIM): 17885978, 17887816.
(2) D-Glyceraldehyde 3-phosphate <=> 3-Phospho-D-glyceroyl phosphate. D-Glyceraldehyde 3-phosphate + Orthophosphate + NAD+ <=> 3-Phospho-D-glyceroyl phosphate + NADH + H+ (R01061, EC 1.2.1.12). Catalysed by glyceraldehyde 3-phosphate dehydrogenase (phosphorylating): 17893536, 17894806, 17899687, 17900036.
(3) 3-Phospho-D-glyceroyl phosphate <=> 3-Phospho-D-glycerate. ATP + 3-Phospho-D-glycerate <=> ADP + 3-Phospho-D-glyceroyl phosphate (R01512, EC 2.7.2.3). Catalysed by phosphoglycerate kinase: 17892516, 17894949.
(4) 3-Phospho-D-glycerate <=> 2-Phospho-D-glycerate. 2-Phospho-D-glycerate <=> 3-Phospho-D-glycerate (R01518, EC 5.4.2.11, 5.4.2.12). Catalysed by 2,3-bisphosphoglycerate-dependent phosphoglycerate mutase: 17896406, 17898245; 2,3-bisphosphoglycerate-independent phosphoglycerate mutase: 17890745, 17899490; 2,3-bisphosphoglycerate-dependent phosphoglycerate mutase: 17886919.
(5) 2-Phospho-D-glycerate <=> Phosphoenolpyruvate. 2-Phospho-D-glycerate <=> Phosphoenolpyruvate + H2O (R00658, EC 4.2.1.11). Catalysed by enolase 1/2/3: 111832036, 17886426, 17889501, 17889956.
(6) Phosphoenolpyruvate => Pyruvate. ATP + Pyruvate <=> ADP + Phosphoenolpyruvate (R00200, EC 2.7.1.40). Catalysed by pyruvate kinase: 111830727, 17875041, 17876091, 17876756, 17877825, 17883233, 17885076, 17885232, 17888500, 17891034, 17893703, 17900850.

## Pentose phosphate pathway, non-oxidative phase, fructose-6P => ribose-5P (module M00007, complete in this genome)
(1) D-Fructose 6-phosphate + D-Glyceraldehyde 3-phosphate <=> D-Erythrose 4-phosphate + D-Xylulose 5-phosphate (R01067, EC 2.2.1.1). Catalysed by transketolase: 17881536, 17885909, 17887628.
(2) D-Erythrose 4-phosphate + D-Fructose 6-phosphate <=> Sedoheptulose 7-phosphate + D-Glyceraldehyde 3-phosphate. Sedoheptulose 7-phosphate + D-Glyceraldehyde 3-phosphate <=> D-Erythrose 4-phosphate + D-Fructose 6-phosphate (R08575, EC 2.2.1.2). Catalysed by transaldolase: 17881465, 17898357.
(3) Sedoheptulose 7-phosphate + D-Glyceraldehyde 3-phosphate <=> D-Ribose 5-phosphate + D-Xylulose 5-phosphate (R01641, EC 2.2.1.1). Catalysed by transketolase: 17881536, 17885909, 17887628.
(4) D-Xylulose 5-phosphate <=> D-Ribulose 5-phosphate. D-Ribulose 5-phosphate <=> D-Xylulose 5-phosphate (R01529, EC 5.1.3.1). Catalysed by ribulose-phosphate 3-epimerase: 17875421, 17895305.
(5) D-Ribulose 5-phosphate <=> D-Ribose 5-phosphate. D-Ribose 5-phosphate <=> D-Ribulose 5-phosphate (R01056, EC 5.3.1.6). Catalysed by ribose 5-phosphate isomerase A: 17877318, 17884870, 17893815, 17894212.

## Citrate cycle, first carbon oxidation, oxaloacetate => 2-oxoglutarate (module M00010, complete in this genome)
(1) Oxaloacetate + Acetyl-CoA => Citrate. Citrate + CoA <=> Acetyl-CoA + H2O + Oxaloacetate (R00351, EC 2.3.3.1). Catalysed by citrate synthase: 17885578, 17886202, 17886696, 17888880, 17889833.
(2) Citrate => Isocitrate. Citrate <=> cis-Aconitate + H2O (R01325, EC 4.2.1.3). Catalysed by aconitate hydratase: 17877899, 17879904, 17893162. Then: Isocitrate <=> cis-Aconitate + H2O (R01900, EC 4.2.1.3). Catalysed by aconitate hydratase: 17877899, 17879904, 17893162. Alternatively: Citrate <=> Isocitrate (R01324, EC 4.2.1.3). Catalysed by aconitate hydratase: 17877899, 17879904, 17893162.
(3) Isocitrate => 2-Oxoglutarate. Isocitrate + NADP+ <=> Oxalosuccinate + NADPH + H+ (R01899, EC 1.1.1.42). Catalysed by isocitrate dehydrogenase: 17882928, 17895964, 17897825. Then: Oxalosuccinate <=> 2-Oxoglutarate + CO2 (R00268, EC 1.1.1.42). Catalysed by isocitrate dehydrogenase: 17882928, 17895964, 17897825. Alternatively: Isocitrate + NADP+ <=> 2-Oxoglutarate + CO2 + NADPH + H+ (R00267, EC 1.1.1.42). Catalysed by isocitrate dehydrogenase: 17882928, 17895964, 17897825. Alternatively: Isocitrate + NAD+ <=> 2-Oxoglutarate + CO2 + NADH + H+ (R00709, EC 1.1.1.41). Catalysed by isocitrate dehydrogenase (NAD+): 17877466, 17879711, 17884216, 17891010, 17893809.

## Phenylalanine biosynthesis, chorismate => arogenate => phenylalanine (module M00910, complete in this genome)
(1) Chorismate <=> Prephenate (R01715, EC 5.4.99.5). Catalysed by chorismate mutase: 17883007, 17884920, 17894854.
(2) Prephenate => L-Arogenate. Oxaloacetate + L-Arogenate <=> L-Aspartate + Prephenate (R01731, EC 2.6.1.78). Catalysed by bifunctional aspartate aminotransferase and glutamate/aspartate-prephenate aminotransferase: 17887943. Alternatively: L-Arogenate + 2-Oxoglutarate <=> Prephenate + L-Glutamate (R07276, EC 2.6.1.79). Catalysed by bifunctional aspartate aminotransferase and glutamate/aspartate-prephenate aminotransferase: 17887943.
(3) L-Arogenate => L-Phenylalanine. L-Arogenate <=> L-Phenylalanine + H2O + CO2 (R00691, EC 4.2.1.51, 4.2.1.91). Catalysed by arogenate/prephenate dehydratase: 17874516, 17881424, 17886053, 17887916, 17893858, 17897636, 17898053.

## Serine biosynthesis, glycerate-3P => serine (module M00020, complete in this genome)
(1) 3-Phospho-D-glycerate <=> 3-Phosphonooxypyruvate. 3-Phospho-D-glycerate + NAD+ <=> 3-Phosphonooxypyruvate + NADH + H+ (R01513, EC 1.1.1.95). Catalysed by D-3-phosphoglycerate dehydrogenase / 2-oxoglutarate reductase: 17877552, 17890955, 17891387, 17893506, 17897467.
(2) 3-Phosphonooxypyruvate <=> O-Phospho-L-serine. O-Phospho-L-serine + 2-Oxoglutarate <=> 3-Phosphonooxypyruvate + L-Glutamate (R04173, EC 2.6.1.52). Catalysed by phosphoserine aminotransferase: 17879729, 17892031.
(3) O-Phospho-L-serine => L-Serine. O-Phospho-L-serine + H2O <=> L-Serine + Orthophosphate (R00582, EC 3.1.3.3). Catalysed by phosphoserine phosphatase: 17877545, 17899381.

## Proline biosynthesis, glutamate => proline (module M00015, complete in this genome)
(1) L-Glutamate => L-Glutamyl 5-phosphate. ATP + L-Glutamate <=> ADP + L-Glutamyl 5-phosphate (R00239, EC 2.7.2.11). Catalysed by delta-1-pyrroline-5-carboxylate synthetase: 17887352, 17888155.
(2) L-Glutamyl 5-phosphate => L-Glutamate 5-semialdehyde. L-Glutamate 5-semialdehyde + Orthophosphate + NADP+ <=> L-Glutamyl 5-phosphate + NADPH + H+ (R03313, EC 1.2.1.41). Catalysed by delta-1-pyrroline-5-carboxylate synthetase: 17887352, 17888155.
(3) L-Glutamate 5-semialdehyde => (S)-1-Pyrroline-5-carboxylate. L-Glutamate 5-semialdehyde <=> (S)-1-Pyrroline-5-carboxylate + H2O (R03314). Non-enzymatic.
(4) (S)-1-Pyrroline-5-carboxylate => L-Proline. L-Proline + NADP+ <=> (S)-1-Pyrroline-5-carboxylate + NADPH + H+ (R01251, EC 1.5.1.2). Catalysed by pyrroline-5-carboxylate reductase: 17882273.

## Arginine biosynthesis, ornithine => arginine (module M00844, complete in this genome)
(1) Carbamoyl phosphate + L-Ornithine => L-Citrulline. Carbamoyl phosphate + L-Ornithine <=> Orthophosphate + L-Citrulline (R01398, EC 2.1.3.3). Catalysed by ornithine carbamoyltransferase: 17896142.
(2) L-Citrulline + L-Aspartate => N-(L-Arginino)succinate. ATP + L-Citrulline + L-Aspartate <=> AMP + Diphosphate + N-(L-Arginino)succinate (R01954, EC 6.3.4.5). Catalysed by argininosuccinate synthase: 17879674.
(3) N-(L-Arginino)succinate => L-Arginine + Fumarate. N-(L-Arginino)succinate <=> Fumarate + L-Arginine (R01086, EC 4.3.2.1). Catalysed by argininosuccinate lyase: 17881058.

## Cysteine biosynthesis, serine => cysteine (module M00021, complete in this genome)
(1) L-Serine => O-Acetyl-L-serine. L-Serine + Acetyl-CoA <=> O-Acetyl-L-serine + CoA (R00586, EC 2.3.1.30). Catalysed by serine O-acetyltransferase: 17874830, 17880961, 17892144, 17893655, 17897553, 17900933.
(2) O-Acetyl-L-serine + Hydrogen sulfide => L-Cysteine. O-Acetyl-L-serine + Hydrogen sulfide <=> L-Cysteine + Acetate (R00897, EC 2.5.1.47). Catalysed by cysteine synthase: 17878371, 17884011, 17884629, 17886985, 17887891, 17892237, 17900045; L-3-cyanoalanine synthase/ cysteine synthase: 17886219.

## Phenylalanine biosynthesis, chorismate => phenylpyruvate => phenylalanine (module M00024, partly present)
(1) Chorismate => Prephenate. Reaction R01715 (17883007, 17884920, 17894854), as in step 1 of module M00910.
(2) Prephenate => Phenylpyruvate. Prephenate <=> Phenylpyruvate + H2O + CO2 (R01373, EC 4.2.1.51, 4.2.1.91). Catalysed by arogenate/prephenate dehydratase: 17874516, 17881424, 17886053, 17887916, 17893858, 17897636, 17898053.
(3) Phenylpyruvate => L-Phenylalanine. L-Phenylalanine + 2-Oxoglutarate <=> Phenylpyruvate + L-Glutamate (R00694, EC 2.6.1.1, 2.6.1.9). Catalysed by aspartate aminotransferase, chloroplastic: 17878587; histidinol-phosphate aminotransferase: 17896392; aspartate aminotransferase, cytoplasmic: 17881156, 17882445, 17896323; aspartate aminotransferase, mitochondrial: 17888564; bifunctional aspartate aminotransferase and glutamate/aspartate-prephenate aminotransferase: 17887943.

## Isoleucine biosynthesis, pyruvate => 2-oxobutanoate (module M00535, partly present)
(1) Pyruvate => (R)-2-Methylmalate. Reaction R07399. No gene is listed for this step.
(2) (R)-2-Methylmalate => 2-Methylmaleate. (R)-2-Methylmalate <=> 2-Methylmaleate + H2O (R03896, EC 4.2.1.35). Catalysed by 3-isopropylmalate/(R)-2-methylmalate dehydratase large subunit: 17880239; 3-isopropylmalate/(R)-2-methylmalate dehydratase small subunit: 17889552.
(3) 2-Methylmaleate => D-erythro-3-Methylmalate. 2-Methylmaleate + H2O <=> D-erythro-3-Methylmalate (R03898, EC 4.2.1.35). Catalysed by 3-isopropylmalate/(R)-2-methylmalate dehydratase large subunit: 17880239; 3-isopropylmalate/(R)-2-methylmalate dehydratase small subunit: 17889552.
(4) D-erythro-3-Methylmalate => 2-Oxobutanoate. 2-Oxobutanoate + CO2 + NADH + H+ <=> D-erythro-3-Methylmalate + NAD+ (R00994, EC 1.1.1.85). Catalysed by 3-isopropylmalate dehydrogenase: 17894397, 17895032.

## Further reactions
N-Acetyl-L-citrulline => L-Citrulline. N-Acetyl-L-citrulline + H2O <=> Acetate + L-Citrulline (R09107, EC 3.5.1.16). Catalysed by acetylornithine deacetylase: 17877764.
L-Threonine => 2-Oxobutanoate. L-Threonine <=> 2-Oxobutanoate + Ammonia (R00996, EC 4.3.1.19). Catalysed by threonine dehydratase: 17891676.
L-Methionine => S-Adenosyl-L-methionine. Orthophosphate + Diphosphate + S-Adenosyl-L-methionine <=> ATP + L-Methionine + H2O (R00177, EC 2.5.1.6). Catalysed by S-adenosylmethionine synthetase: 17882663, 17887834, 17888810, 17893672, 17900607.
L-Arginine => L-Ornithine + Urea. L-Arginine + H2O <=> L-Ornithine + Urea (R00551, EC 3.5.3.1). Catalysed by arginase: 17881431, 17882100.
O-Phospho-L-homoserine => L-Threonine. O-Phospho-L-homoserine + H2O <=> L-Threonine + Orthophosphate (R01466, EC 4.2.3.1). Catalysed by threonine synthase: 17890512, 17892423, 17896261.
D-Fructose 6-phosphate <=> D-Fructose 1,6-bisphosphate. ATP + D-Fructose 6-phosphate <=> ADP + D-Fructose 1,6-bisphosphate (R00756, EC 2.7.1.11). Catalysed by 6-phosphofructokinase 1: 17876211, 17876359, 17877540, 17878303, 17878415, 17887100, 17890192.
D-Fructose 1,6-bisphosphate <=> D-Glyceraldehyde 3-phosphate. D-Fructose 1,6-bisphosphate <=> Glycerone phosphate + D-Glyceraldehyde 3-phosphate (R01068, EC 4.1.2.13). Catalysed by fructose-bisphosphate aldolase, class I: 17878933, 17879380, 17879798, 17882768, 17886402, 17887009, 17888660, 17889665.
3-(4-Hydroxyphenyl)pyruvate => L-Tyrosine. L-Tyrosine + 2-Oxoglutarate <=> 3-(4-Hydroxyphenyl)pyruvate + L-Glutamate (R00734, EC 2.6.1.1, 2.6.1.9). Catalysed by aspartate aminotransferase, chloroplastic: 17878587; histidinol-phosphate aminotransferase: 17896392; aspartate aminotransferase, cytoplasmic: 17881156, 17882445, 17896323; aspartate aminotransferase, mitochondrial: 17888564; bifunctional aspartate aminotransferase and glutamate/aspartate-prephenate aminotransferase: 17887943.
L-Arogenate => L-Tyrosine. L-Arogenate + NADP+ <=> L-Tyrosine + CO2 + NADPH + H+ (R00733, EC 1.3.1.78). Catalysed by arogenate dehydrogenase (NADP+), plant: 111832551, 17878621.
D-Ribose 5-phosphate => 5-Phospho-alpha-D-ribose 1-diphosphate. ATP + D-Ribose 5-phosphate <=> AMP + 5-Phospho-alpha-D-ribose 1-diphosphate (R01049, EC 2.7.6.1). Catalysed by ribose-phosphate pyrophosphokinase: 17888947, 17889907, 17900452.
3-Methyl-2-oxobutanoic acid => alpha-Isopropylmalate. alpha-Isopropylmalate + CoA <=> Acetyl-CoA + 3-Methyl-2-oxobutanoic acid + H2O (R01213, EC 2.3.3.13). Catalysed by 2-isopropylmalate synthase: 17894344, 17899709.
alpha-Isopropylmalate => (2R,3S)-3-Isopropylmalate. (2R,3S)-3-Isopropylmalate <=> alpha-Isopropylmalate (R10170, EC 4.2.1.33). Catalysed by 3-isopropylmalate/(R)-2-methylmalate dehydratase large subunit: 17880239; 3-isopropylmalate/(R)-2-methylmalate dehydratase small subunit: 17889552.
(2R,3S)-3-Isopropylmalate => 4-Methyl-2-oxopentanoate. (2R,3S)-3-Isopropylmalate + NAD+ <=> 4-Methyl-2-oxopentanoate + CO2 + NADH + H+ (R10052, EC 1.1.1.85). Catalysed by 3-isopropylmalate dehydrogenase: 17894397, 17895032.
L-Aspartate <=> Oxaloacetate. L-Aspartate + 2-Oxoglutarate <=> Oxaloacetate + L-Glutamate (R00355, EC 2.6.1.1). Catalysed by aspartate aminotransferase, chloroplastic: 17878587; aspartate aminotransferase, cytoplasmic: 17881156, 17882445, 17896323; aspartate aminotransferase, mitochondrial: 17888564.
L-Aspartate => L-Asparagine. ATP + L-Aspartate + L-Glutamine + H2O <=> AMP + Diphosphate + L-Asparagine + L-Glutamate (R00578, EC 6.3.5.4). Catalysed by asparagine synthase (glutamine-hydrolysing): 17876228, 17882420, 17886916.
L-Glutamate => L-Glutamine. ATP + L-Glutamate + Ammonia <=> ADP + Orthophosphate + L-Glutamine (R00253, EC 6.3.1.2). Catalysed by glutamine synthetase: 17878811, 17879721, 17883809, 17890678, 17894226, 17899478.
L-Threonine <=> Glycine. L-Threonine <=> Glycine + Acetaldehyde (R00751, EC 4.1.2.48). Catalysed by threonine aldolase: 17893492, 17899126.
Glycine <=> L-Serine. 5,10-Methylenetetrahydrofolate + Glycine + H2O <=> Tetrahydrofolate + L-Serine (R00945, EC 2.1.2.1). Catalysed by glycine hydroxymethyltransferase: 17877753, 17878529, 17878531, 17880870, 17882962, 17896928, 17898642.
L-Serine => Pyruvate. L-Serine <=> Pyruvate + Ammonia (R00220, EC 4.3.1.19). Catalysed by threonine dehydratase: 17891676.
2-Oxoglutarate <=> L-Glutamate. L-Alanine + 2-Oxoglutarate <=> Pyruvate + L-Glutamate (R00258, EC 2.6.1.2). Catalysed by alanine transaminase: 17894960, 17898997; glutamate--glyoxylate aminotransferase: 17895448, 17897757.
(S)-1-Pyrroline-5-carboxylate => L-Proline. L-Proline + NAD+ <=> (S)-1-Pyrroline-5-carboxylate + NADH + H+ (R01248, EC 1.5.1.2). Catalysed by pyrroline-5-carboxylate reductase: 17882273.
O-Phospho-L-serine => L-Cysteine. O-Phospho-L-serine + Hydrogen sulfide <=> L-Cysteine + Orthophosphate (R07274, EC 2.5.1.47). Catalysed by cysteine synthase: 17878371, 17884011, 17884629, 17886985, 17887891, 17892237, 17900045.
O-Acetyl-L-serine => S-Sulfo-L-cysteine. O-Acetyl-L-serine + Thiosulfate <=> S-Sulfo-L-cysteine + Acetate (R03132, EC 2.5.1.144). Catalysed by S-sulfo-L-cysteine synthase (O-acetyl-L-serine-dependent): 17890604.
L-Histidinol => L-Histidine. L-Histidinol + 2 NAD+ + H2O <=> L-Histidine + 2 NADH + 2 H+ (R01158, EC 1.1.1.23). Catalysed by histidinol dehydrogenase: 17876287.
L-Leucine <=> 4-Methyl-2-oxopentanoate. L-Leucine + 2-Oxoglutarate <=> 4-Methyl-2-oxopentanoate + L-Glutamate (R01090, EC 2.6.1.42). Catalysed by branched-chain amino acid aminotransferase: 17887394, 17887752, 17896929, 17897778, 17900156, 17900879.

## Other genes on the map
17876423: glutamate synthase 1 [NADH], chloroplastic isoform X1 [K00264; EC 1.4.1.14]

## Modules complete in this genome
Lysine biosynthesis, DAP aminotransferase pathway, aspartate => lysine (M00527)
Valine/isoleucine biosynthesis, pyruvate => valine / 2-oxobutanoate => isoleucine (M00019)
Serine biosynthesis, glycerate-3P => serine (M00020)
Cysteine biosynthesis, serine => cysteine (M00021)
Shikimate pathway, phosphoenolpyruvate + erythrose-4P => chorismate (M00022)
Tryptophan biosynthesis, chorismate => tryptophan (M00023)
Histidine biosynthesis, PRPP => histidine (M00026)
Ornithine biosynthesis, glutamate => ornithine (M00028)
Tyrosine biosynthesis, chorismate => arogenate => tyrosine (M00040)
Citrate cycle, first carbon oxidation, oxaloacetate => 2-oxoglutarate (M00010)
Glycolysis, core module involving three-carbon compounds (M00002)
PRPP biosynthesis, ribose-5P => PRPP (M00005)
Pentose phosphate pathway, non-oxidative phase, fructose-6P => ribose-5P (M00007)
Proline biosynthesis, glutamate => proline (M00015)
Methionine biosynthesis, aspartate => homoserine => methionine (M00017)
Threonine biosynthesis, aspartate => homoserine => threonine (M00018)
Isoleucine biosynthesis, threonine => 2-oxobutanoate => isoleucine (M00570)
Leucine biosynthesis, 2-oxoisovalerate => 2-oxoisocaproate (M00432)
Arginine biosynthesis, ornithine => arginine (M00844)
Phenylalanine biosynthesis, chorismate => arogenate => phenylalanine (M00910)
